Model Exported from COBRA Toolbox (emilpaulitz/PCM): transport
Organism: an organism or community that the file does not name
151 reactions and 9 genes.

- [FA0705] CoA 16:0 [Palmitoyl-CoA] [outerChloroplastEnvelopeMembrane] + 0.0223836 prot_G00277 [chloroplast] -> [FA0705] CoA 16:0 [Palmitoyl-CoA] [cytosol]. ABC Acyl Transporter D family member 2, chloroplastic (EC 7.-.-.-), encoded by ATTsu_0_1G49820.
- [FA0705] CoA 18:0 [Stearoyl-CoA] [outerChloroplastEnvelopeMembrane] + 0.0223836 prot_G00277 [chloroplast] -> [FA0705] CoA 18:0 [Stearoyl-CoA] [cytosol]. ABC Acyl Transporter D family member 2, chloroplastic (EC 7.-.-.-), encoded by ATTsu_0_1G49820.
- [FA0705] CoA 18:1(9Z) [Oleoyl-CoA] [outerChloroplastEnvelopeMembrane] + 0.0223836 prot_G00277 [chloroplast] -> [FA0705] CoA 18:1(9Z) [Oleoyl-CoA] [cytosol]. ABC Acyl Transporter D family member 2, chloroplastic (EC 7.-.-.-), encoded by ATTsu_0_1G49820.
- [FA0705] CoA 18:2(9Z,12Z) [Linoleoyl-CoA] [chloroplastMembrane] + 0.0223836 prot_G00277 [chloroplast] -> [FA0705] CoA 18:2(9Z,12Z) [Linoleoyl-CoA] [cytosol]. fatty acid binding proteins (EC 7.-.-.-), encoded by ATTsu_0_1G49820.
- [FA0705] CoA 18:3(9Z,12Z,15Z) [Linolenoyl-CoA] [chloroplastMembrane] + 0.0223836 prot_G00277 [chloroplast] -> [FA0705] CoA 18:3(9Z,12Z,15Z) [Linolenoyl-CoA] [cytosol]. fatty acid binding proteins (EC 7.-.-.-), encoded by ATTsu_0_1G49820.
- [FA0101] FA 16:0 [chloroplast] + 0.142116 prot_G00762 [chloroplast] -> [FA0101] FA 16:0 [outerChloroplastEnvelopeMembrane]. protein FATTY ACID EXPORT 1, chloroplastic, encoded by ATTsu_0_3G52760.
- [FA0101] FA 18:0 [chloroplast] + 0.142116 prot_G00762 [chloroplast] -> [FA0101] FA 18:0 [outerChloroplastEnvelopeMembrane]. protein FATTY ACID EXPORT 1, chloroplastic, encoded by ATTsu_0_3G52760.
- [FA0101] FA 18:1(9Z) [chloroplast] + 0.142116 prot_G00762 [chloroplast] -> [FA0101] FA 18:1(9Z) [outerChloroplastEnvelopeMembrane]. Protein FATTY ACID EXPORT 1, chloroplastic, encoded by ATTsu_0_3G52760.
- 3-Aminopropanal [cytosol] -> 3-Aminopropanal [chloroplast]. 3-Aminopropanal transporter, no gene assigned. Uniprot information of subcellular localization of enzymes producing or consuming 3-Aminopropanal
- CO [chloroplast] -> CO [cytosol]. CO diffusion of the chloroplast, no gene assigned. Unclear fate; let CO be exported
- CoA [cytosol] -> CoA [chloroplast]. transport, Coenzyme-A, no gene assigned.
- CoA [chloroplast] -> CoA [cytosol]. transport, Coenzyme-A (reversible), no gene assigned.
- Fumarate [chloroplast] -> Fumarate [cytosol]. Fum exporter, no gene assigned.
- GDP-L-fucose [chloroplast] -> GDP-L-fucose [cytosol]. Transport of GDP-L-fucose to rest of the cell, no gene assigned. required for cell wall biosynthesis doi.org/10.1104/pp.103.022368
- Orthophosphate [chloroplast] + beta-D-glucose 6-phosphate [cytosol] -> Orthophosphate [cytosol] + beta-D-glucose 6-phosphate [chloroplast]. G6P exporter, no gene assigned.
- Homocysteine [chloroplast] -> Homocysteine [cytosol]. H-Cys exporter, no gene assigned.
- Lysine [chloroplast] -> Lysine [cytosol]. Lys exporter, no gene assigned.
- myo-Inositol [chloroplast] -> myo-Inositol [cytosol]. Transport of myo-Inositol to rest of the cell, no gene assigned. Known to be shared in the whole plant doi.org/10.1105/tpc.10.5.753 doi.org/10.1111/j.1365-3040.1996.tb00023.x
- Methylglyoxal [cytosol] -> Methylglyoxal [chloroplast]. Transport of Methylglyoxal from rest of the cell, no gene assigned. There is evidence for de-toxification of Methylglyoxal, so add import
- N-Acetylserotonin [chloroplast] -> N-Acetylserotonin [cytosol] + Melatonin precursor export pseudo metabolite [chloroplast]. transport of N-Acetylserotonin, no gene assigned.
- NAD+ [cytosol] -> NAD+ [chloroplast]. NAD transporter, no gene assigned.
- NAD+ [chloroplast] -> NAD+ [cytosol]. NAD transporter (reversible), no gene assigned.
- Nitrite [cytosol] -> Nitrite [chloroplast]. NO2 transporter, no gene assigned.
- Pyridoxal phosphate [cytosol] -> Pyridoxal phosphate [chloroplast]. Transport of Pyridoxal phosphate; vitamin B6 from rest of the cell, no gene assigned. Biosynthesis is cytosolic (doi.org/10.1073/pnas.0506228102) but B6 and enzymes interconverting its vitamers have been found in chloroplasts (e.g. doi.org/10.1016/j.plaphy.2010.10.003)
- D-Ribose [cytosol] -> D-Ribose [chloroplast]. Polyol transporter 5, no gene assigned.
- 5-Phosphoribosyl 1-pyrophosphate [chloroplast] -> 5-Phosphoribosyl 1-pyrophosphate [cytosol]. PRPP exporter, no gene assigned.
- Phenylalanine [chloroplast] -> Phenylalanine [cytosol]. Phe exporter, no gene assigned.
- (R)-S-Lactoylglutathione [chloroplast] -> (R)-S-Lactoylglutathione [cytosol]. Transport of Lactoylglutathione to rest of the cell, no gene assigned. Evidence for production exists (Q8W593); further pathway unclear; export for metabolism in mitochondria
- Selenohomocysteine [chloroplast] -> Selenohomocysteine [cytosol]. Transport of Selenohomocysteine, no gene assigned.
- Serine [chloroplast] -> Serine [cytosol]. Ser exporter, no gene assigned.
- Succinate [chloroplast] -> Succinate [cytosol]. Transport of Succinate to rest of the cell, no gene assigned. Fate of succinate in chloroplasts of plants is unknown; export it
- [GP1001] PA(16:0/18:2(9Z,12Z)), eukaryotic [outerChloroplastEnvelopeMembrane] + 0.221563 prot_G00016 [chloroplast] + 0.21948 prot_G00189 [chloroplast] + 0.243687 prot_G00696 [chloroplast] + 0.0643519 prot_Q8VY77 [chloroplast] + 0.370525 prot_Q9M903 [chloroplast] -> [GP1001] PA(16:0/18:2(9Z,12Z)), eukaryotic [chloroplastMembrane]. transport, PA, encoded by ATTsu_0_1G28310 and ATTsu_0_1G58290 and ATTsu_0_3G29670 and At1g27695 and At3g06960.
- [GP1001] PA(18:2(9Z,12Z)/18:2(9Z,12Z)) [outerChloroplastEnvelopeMembrane] + 0.221563 prot_G00016 [chloroplast] + 0.21948 prot_G00189 [chloroplast] + 0.243687 prot_G00696 [chloroplast] + 0.0643519 prot_Q8VY77 [chloroplast] + 0.370525 prot_Q9M903 [chloroplast] -> [GP1001] PA(18:2(9Z,12Z)/18:2(9Z,12Z)) [chloroplastMembrane]. transport, PA, encoded by ATTsu_0_1G28310 and ATTsu_0_1G58290 and ATTsu_0_3G29670 and At1g27695 and At3g06960.
- [GP1001] PA(18:1(9Z)_18:2(9Z,12Z)) [outerChloroplastEnvelopeMembrane] + 0.221563 prot_G00016 [chloroplast] + 0.21948 prot_G00189 [chloroplast] + 0.243687 prot_G00696 [chloroplast] + 0.0643519 prot_Q8VY77 [chloroplast] + 0.370525 prot_Q9M903 [chloroplast] -> [GP1001] PA(18:1(9Z)_18:2(9Z,12Z)) [chloroplastMembrane]. transport, PA, encoded by ATTsu_0_1G28310 and ATTsu_0_1G58290 and ATTsu_0_3G29670 and At1g27695 and At3g06960.
- L-Tryptophan [chloroplast] -> L-Tryptophan [cytosol] + Melatonin biosynthesis ex-/import constraint [chloroplast]. transport of tryptophan, no gene assigned.
- 5-Methoxytryptamine [cytosol] + Melatonin biosynthesis ex-/import constraint [chloroplast] -> 5-Methoxytryptamine [chloroplast]. transport of 5-methoxytryptamine, no gene assigned.
- Serotonin [cytosol] + Melatonin biosynthesis ex-/import constraint [chloroplast] -> Serotonin [chloroplast]. transport of serotonin, no gene assigned.
- Primary fluorescent chlorophyll catabolite [chloroplast] -> Primary fluorescent chlorophyll catabolite [cytosol]. Transport of primary fluorescent chlorophyll catabolite to rest of the cell, no gene assigned.
- Choline [cytosol] -> Choline [chloroplast]. Choline transporter, no gene assigned. 10.1006/MBEN.2000.0158
- dCMP [cytosol] -> dCMP [chloroplast]. Transport of dCMP from rest of the cell, no gene assigned. Cytidine synthesis occurs in the cytosol exclusively, but the reactions downstream are identified in chloroplast
- Deoxycytidine [cytosol] -> Deoxycytidine [chloroplast]. Transport of Deoxycytidine from rest of the cell, no gene assigned. Cytidine synthesis occurs in the cytosol exclusively, but the reactions downstream are identified in chloroplast
- Decanoic acid [chloroplast] -> Decanoic acid [cytosol]. Transport of Decanoic acid to rest of the cell, no gene assigned. Evidence for enzymes producing is there, but furhter fate is unclear
- Dodecanoic acid [chloroplast] -> Dodecanoic acid [cytosol]. Transport of Dodecanoic acid to rest of the cell, no gene assigned. Evidence for enzymes producing is there, but furhter fate is unclear
- ent-Isokaurene [chloroplast] -> ent-Isokaurene [cytosol]. Transport of ent-Isokaurene to rest of the cell, no gene assigned. Diterpene synthesized in chloroplasts, but further pathway's sub-cellular localization unknown 10.1016/j.febslet.2011.09.038
- ent-Kaurene [chloroplast] -> ent-Kaurene [cytosol]. Transport of ent-kaurene to rest of the cell, no gene assigned.
- Melatonin [chloroplast] -> Melatonin [cytosol] + Melatonin precursor export pseudo metabolite [chloroplast]. transport of melatonin, no gene assigned.
- alpha,alpha-Trehalose [chloroplast] -> alpha,alpha-Trehalose [cytosol]. Transport of alpha,alpha-Trehalose to rest of the cell, no gene assigned.
- Ammonia [cytosol] -> Ammonia [chloroplast]. Ammonia transporter, no gene assigned.
- Octanoic acid [chloroplast] -> Octanoic acid [cytosol]. Transport of Octanoic acid to rest of the cell, no gene assigned. Evidence for enzymes producing is there, but furhter fate is unclear
- 2-Oxoglutaramate [cytosol] -> 2-Oxoglutaramate [chloroplast]. 2-Oxoglutaramate transporter, no gene assigned.
- 2-Oxosuccinamate [cytosol] -> 2-Oxosuccinamate [chloroplast]. 2-Oxosuccinamate transporter, no gene assigned.
- 4-Aminobenzoate; p-ABA [chloroplast] -> 4-Aminobenzoate; p-ABA [cytosol] + THF biosynthesis ex-/import constraint [chloroplast]. p-ABA transporter, precursor for THF production, no gene assigned. 10.1111/j.1399-3054.2006.00587.x
- 5,6,7,8-Tetrahydrofolate [cytosol] + THF biosynthesis ex-/import constraint [chloroplast] -> 5,6,7,8-Tetrahydrofolate [chloroplast]. Tr_THF, no gene assigned. 10.1111/j.1399-3054.2006.00587.x
- 5,6,7,8-Tetrahydrofolate [chloroplast] -> 5,6,7,8-Tetrahydrofolate [cytosol] + THF biosynthesis ex-/import constraint [chloroplast]. Tr_THF (reversible), no gene assigned. 10.1111/j.1399-3054.2006.00587.x
- 9beta-Pimara-7,15-diene [chloroplast] -> 9beta-Pimara-7,15-diene [cytosol]. Transport of 9beta-Pimara-7,15-diene to rest of the cell, no gene assigned. precursor for oryzallexins, but further pathway's sub-cellular localization unknown doi.org/10.1111/j.1365-313x.2010.04408.x
- Putrescine [chloroplast] -> Putrescine [cytosol]. Transport of Putrescine to rest of the cell, no gene assigned. Necessary based on enzymes producing/consuming putrescine
- Riboflavin [chloroplast] -> Riboflavin [cytosol]. riboflavin transporter, no gene assigned. Riboflavin produced in chloroplasts and metabolized in plastid, cytosol, mitochondrion according to Sandoval et al 2008 ( 10.1074/jbc.M803416200 )
- (+)-Sandaracopimaradiene [chloroplast] -> (+)-Sandaracopimaradiene [cytosol]. Transport of Sandaracopimaradiene to rest of the cell, no gene assigned. precursor for oryzallexins, but further pathway's sub-cellular localization unknown dx.doi.org/10.1104/pp.111.187518
- Sucrose [cytosol] + 7.93429 prot_Q0WWW9 [chloroplast] -> Sucrose [chloroplast]. Sucrose transporter, encoded by At5g59250.
- trans-Zeatin riboside [chloroplast] -> trans-Zeatin riboside [cytosol]. trans-zeatin riboside transporter, precursor for zeatin/cytokininin production, no gene assigned.
- Tetradecanoic acid [chloroplast] -> Tetradecanoic acid [cytosol]. Transport of Tetradecanoic acid to rest of the cell, no gene assigned. Evidence for enzymes producing is there, but furhter fate is unclear
- alpha-Tocopherol [chloroplast] -> alpha-Tocopherol [cytosol]. Transport of alpha-Tocopherol to rest of the cell, no gene assigned.
- Xanthoxin [chloroplast] -> Xanthoxin [cytosol]. Xanthoxin transporter, precursor for ABA production, no gene assigned. 10.1073/pnas.2502160122
- gamma-L-Glutamyl-L-cysteine [chloroplast] -> gamma-L-Glutamyl-L-cysteine [cytosol]. t_CLT, no gene assigned.
- Maltose [chloroplast] -> Maltose [cytosol]. t_MEX, no gene assigned.
- Orthophosphate [chloroplast] + D-Erythrose 4-phosphate [cytosol] -> Orthophosphate [cytosol] + Erythrose 4-phosphate [chloroplast]. t_XPT_E4P, no gene assigned.
- Orthophosphate [chloroplast] + D-Ribulose 5-phosphate [cytosol] -> Orthophosphate [cytosol] + Ribulose 5-phosphate [chloroplast]. t_XPT_R5P, no gene assigned.
- Orthophosphate [chloroplast] + D-Xylulose 5-phosphate [cytosol] -> Orthophosphate [cytosol] + Xylulose 5-phosphate [chloroplast]. t_XPT_X5P, no gene assigned.
- Glucose [chloroplast] -> Glucose [cytosol]. t_pGlcT, no gene assigned.
- Acetate [cytosol] -> Acetate [chloroplast]. AC diffusion, no gene assigned.
- Acetate [chloroplast] -> Acetate [cytosol]. AC diffusion (reversible), no gene assigned.
- Adenosine 5-monophosphate [chloroplast] -> Adenosine 5-monophosphate [cytosol]. Brittle1 protein transporter, no gene assigned.
- Adenosine 5-monophosphate [cytosol] + NAD+ [chloroplast] -> Adenosine 5-monophosphate [chloroplast] + NAD+ [cytosol]. NAD transporter (reversible), no gene assigned.
- Adenosine 5-monophosphate [chloroplast] + NAD+ [cytosol] -> Adenosine 5-monophosphate [cytosol] + NAD+ [chloroplast]. NAD transporter, no gene assigned.
- Adenosine 5-diphosphate [chloroplast] -> Adenosine 5-diphosphate [cytosol]. Brittle1 protein transporter, no gene assigned.
- Adenosine 5-diphosphate [cytosol] + NAD+ [chloroplast] -> Adenosine 5-diphosphate [chloroplast] + NAD+ [cytosol]. NAD transporter (reversible), no gene assigned.
- Adenosine 5-diphosphate [chloroplast] + NAD+ [cytosol] -> Adenosine 5-diphosphate [cytosol] + NAD+ [chloroplast]. NAD transporter, no gene assigned.
- Adenosine 5-triphosphate [chloroplast] + Adenosine 5-diphosphate [cytosol] -> Adenosine 5-triphosphate [cytosol] + Adenosine 5-diphosphate [chloroplast]. t_NTT (reversible), no gene assigned.
- Adenosine 5-triphosphate [cytosol] + Adenosine 5-diphosphate [chloroplast] + Orthophosphate [chloroplast] -> Adenosine 5-triphosphate [chloroplast] + Adenosine 5-diphosphate [cytosol] + Orthophosphate [cytosol]. Nucleotide transporter, no gene assigned.
- Adenosine 5-triphosphate [chloroplast] -> Adenosine 5-triphosphate [cytosol]. Brittle1 protein transporter, no gene assigned.
- 3 H2O, water [cytosol] + 3 Adenosine 5-triphosphate [cytosol] -> 3 Adenosine 5-diphosphate [cytosol] + 2 Orthophosphate [cytosol] + Orthophosphate [chloroplast] + 3 H+, proton [chloroplast]. Import Pi, no gene assigned.
- H+, proton [chloroplast] -> H+, proton [cytosol]. transport, PC (reversible), no gene assigned.
- H+, proton [cytosol] -> H+, proton [chloroplast]. transport, PC, no gene assigned.
- Pyruvate [chloroplast] + H+, proton [chloroplast] -> Pyruvate [cytosol] + H+, proton [cytosol]. Tr_Pyr_H_hc (reversible), no gene assigned.
- Pyruvate [cytosol] + H+, proton [cytosol] -> Pyruvate [chloroplast] + H+, proton [chloroplast]. Tr_Pyr_H_hc, no gene assigned.
- Pyruvate [chloroplast] + Malate [cytosol] -> Pyruvate [cytosol] + Malate [chloroplast]. Tr_Pyr_Mal_hc, no gene assigned.
- Pyruvate [cytosol] + Malate [chloroplast] -> Pyruvate [chloroplast] + Malate [cytosol]. Tr_Pyr_Mal_hc (reversible), no gene assigned.
- Glutamate [chloroplast] + Malate [cytosol] -> Glutamate [cytosol] + Malate [chloroplast]. t_DiT2, no gene assigned.
- Glutamate [cytosol] -> Glutamate [chloroplast]. Glu importer, no gene assigned.
- alpha-Ketoglutarate, 2-Oxoglutarate [cytosol] + Malate [chloroplast] -> alpha-Ketoglutarate, 2-Oxoglutarate [chloroplast] + Malate [cytosol]. t_DiT1, no gene assigned.
- Oxaloacetate [cytosol] + Malate [chloroplast] -> Oxaloacetate [chloroplast] + Malate [cytosol]. t_DiT1b, no gene assigned.
- H+, proton [cytosol] + Pyrimidine (precursor) ex-/import pseudo metabolite [chloroplast] + Uracil [cytosol] + 16.2706 prot_G01415 [chloroplast] -> H+, proton [chloroplast] + Uracil [chloroplast]. transport, Uracil, encoded by ATTsu_0_5G12510.
- Adenosine 5-triphosphate [cytosol] + Adenosine 5-diphosphate [chloroplast] -> Adenosine 5-triphosphate [chloroplast] + Adenosine 5-diphosphate [cytosol]. t_NTT, no gene assigned.
- Cytidine 5-monophosphate [chloroplast] -> Cytidine 5-monophosphate [cytosol]. transport, CMP, no gene assigned.
- Cytidine 5-monophosphate [cytosol] -> Cytidine 5-monophosphate [chloroplast]. transport, CMP (reversible), no gene assigned.
- CO2, carbon dioxide [cytosol] -> CO2, carbon dioxide [chloroplast]. CO2 diffusion, no gene assigned.
- CO2, carbon dioxide [chloroplast] -> CO2, carbon dioxide [cytosol]. CO2 diffusion (reversible), no gene assigned.
- Cytidine triphosphate [cytosol] -> Cytidine triphosphate [chloroplast]. transport, CTP, no gene assigned.
- Cytidine triphosphate [chloroplast] -> Cytidine triphosphate [cytosol]. transport, CTP (reversible), no gene assigned.
- N-Carbamoyl-L-aspartate [chloroplast] -> N-Carbamoyl-L-aspartate [cytosol] + Pyrimidine (precursor) ex-/import pseudo metabolite [chloroplast]. transport, CAs, no gene assigned.
- N-Carbamoyl-L-aspartate [cytosol] + Pyrimidine (precursor) ex-/import pseudo metabolite [chloroplast] -> N-Carbamoyl-L-aspartate [chloroplast]. transport, CAs (reversible), no gene assigned.
- (R)-N6-dihydrolipoyl-L-lysyl-(protein) [cytosol] -> (R)-N6-dihydrolipoyl-L-lysyl-(protein) [chloroplast]. transport, dAD, no gene assigned.
- (R)-N6-dihydrolipoyl-L-lysyl-(protein) [chloroplast] -> (R)-N6-dihydrolipoyl-L-lysyl-(protein) [cytosol]. transport, dAD (reversible), no gene assigned.
- Guanosine diphosphate [cytosol] -> Guanosine diphosphate [chloroplast]. transport, GDP, no gene assigned.
- Guanosine diphosphate [chloroplast] -> Guanosine diphosphate [cytosol]. transport, GDP (reversible), no gene assigned.
- [GP0101] PC(16:0/18:2(9Z,12Z)) [cytosol] -> [GP0101] PC(16:0/18:2(9Z,12Z)) [outerChloroplastEnvelopeMembrane]. transport, PC, no gene assigned.
- [GP0101] PC(16:0/18:2(9Z,12Z)) [outerChloroplastEnvelopeMembrane] -> [GP0101] PC(16:0/18:2(9Z,12Z)) [cytosol]. transport, PC (reversible), no gene assigned.
- [GP0101] PC(18:1(9Z)_18:2(9Z,12Z)) [cytosol] -> [GP0101] PC(18:1(9Z)_18:2(9Z,12Z)) [outerChloroplastEnvelopeMembrane]. transport, PC, no gene assigned.
- [GP0101] PC(18:1(9Z)_18:2(9Z,12Z)) [outerChloroplastEnvelopeMembrane] -> [GP0101] PC(18:1(9Z)_18:2(9Z,12Z)) [cytosol]. transport, PC (reversible), no gene assigned.
- [GP0101] PC(18:2(9Z,12Z)/18:2(9Z,12Z)) [cytosol] -> [GP0101] PC(18:2(9Z,12Z)/18:2(9Z,12Z)) [outerChloroplastEnvelopeMembrane]. transport, PC, no gene assigned.
- [GP0101] PC(18:2(9Z,12Z)/18:2(9Z,12Z)) [outerChloroplastEnvelopeMembrane] -> [GP0101] PC(18:2(9Z,12Z)/18:2(9Z,12Z)) [cytosol]. transport, PC (reversible), no gene assigned.
- Guanosine triphosphate [cytosol] -> Guanosine triphosphate [chloroplast]. transport, GTP, no gene assigned.
- Guanosine triphosphate [chloroplast] -> Guanosine triphosphate [cytosol]. transport, GTP (reversible), no gene assigned.
- H2O, water [cytosol] -> H2O, water [chloroplast]. H2O diffusion, no gene assigned.
- H2O, water [chloroplast] -> H2O, water [cytosol]. H2O diffusion (reversible), no gene assigned.
- Hydrosulfide [cytosol] -> Hydrosulfide [chloroplast]. H2S diffusion, no gene assigned.
- Hydrosulfide [chloroplast] -> Hydrosulfide [cytosol]. H2S diffusion (reversible), no gene assigned.
- 3-Methyl-2-oxobutanoate [chloroplast] -> 3-Methyl-2-oxobutanoate [cytosol]. transport, MOB, no gene assigned.
- 3-Methyl-2-oxobutanoate [cytosol] -> 3-Methyl-2-oxobutanoate [chloroplast]. transport, MOB (reversible), no gene assigned.
- Nicotinic acid ribonucleotide [chloroplast] -> Nicotinic acid ribonucleotide [cytosol]. transport, NAR, no gene assigned.
- Nicotinic acid ribonucleotide [cytosol] -> Nicotinic acid ribonucleotide [chloroplast]. transport, NAR (reversible), no gene assigned.
- O2, oxygen [cytosol] -> O2, oxygen [chloroplast]. O2 diffusion, no gene assigned.
- O2, oxygen [chloroplast] -> O2, oxygen [cytosol]. O2 diffusion (reversible), no gene assigned.
- [FA0201] FA 18:4;O [(15Z)-12-Oxophyto-10,15-dienoate] [chloroplastMembrane] -> [FA0201] FA 18:4;O [(15Z)-12-Oxophyto-10,15-dienoate] [cytosol]. transport, OPDA, no gene assigned.
- [FA0201] FA 18:4;O [(15Z)-12-Oxophyto-10,15-dienoate] [cytosol] -> [FA0201] FA 18:4;O [(15Z)-12-Oxophyto-10,15-dienoate] [chloroplastMembrane]. transport, OPDA (reversible), no gene assigned.
- Shikimate [chloroplast] -> Shikimate [cytosol]. transport, SA, no gene assigned.
- Shikimate [cytosol] -> Shikimate [chloroplast]. transport, SA (reversible), no gene assigned.
- Sulfate [cytosol] -> Sulfate [chloroplast]. SO4 diffusion, no gene assigned.
- Sulfate [chloroplast] -> Sulfate [cytosol]. SO4 diffusion (reversible), no gene assigned.
- Selenate [cytosol] -> Selenate [chloroplast]. Diffusion of selenate (analogously to SO4), no gene assigned.
- Selenate [chloroplast] -> Selenate [cytosol]. Diffusion of selenate (analogously to SO4) (reversible), no gene assigned.
- Orthophosphate [cytosol] + 3-Phosphoglycerate [chloroplast] -> Orthophosphate [chloroplast] + 3-Phosphoglycerate [cytosol]. TP/Pi translocator, no gene assigned.
- Orthophosphate [chloroplast] + 3-Phosphoglycerate [cytosol] -> Orthophosphate [cytosol] + 3-Phosphoglycerate [chloroplast]. TP/Pi translocator (reversible), no gene assigned.
- Orthophosphate [cytosol] + glycerone phosphate [chloroplast] + 3-Phosphoglycerate [cytosol] -> Orthophosphate [chloroplast] + Dihydroxyacetone phosphate [cytosol] + 3-Phosphoglycerate [chloroplast]. t TPT DAP, no gene assigned.
- Orthophosphate [chloroplast] + Dihydroxyacetone phosphate [cytosol] -> Orthophosphate [cytosol] + glycerone phosphate [chloroplast]. TP/Pi translocator (reversible), no gene assigned.
- Orthophosphate [cytosol] + glycerone phosphate [chloroplast] -> Orthophosphate [chloroplast] + Dihydroxyacetone phosphate [cytosol]. TP/Pi translocator, no gene assigned.
- Orthophosphate [cytosol] + Glyceraldehyde 3-phosphate [chloroplast] + 3-Phosphoglycerate [cytosol] -> Orthophosphate [chloroplast] + Glyceraldehyde 3-phosphate [cytosol] + 3-Phosphoglycerate [chloroplast]. t TPT G3P, no gene assigned.
- Orthophosphate [chloroplast] + Glyceraldehyde 3-phosphate [cytosol] -> Orthophosphate [cytosol] + Glyceraldehyde 3-phosphate [chloroplast]. TP/Pi translocator (reversible), no gene assigned.
- Orthophosphate [cytosol] + Glyceraldehyde 3-phosphate [chloroplast] -> Orthophosphate [chloroplast] + Glyceraldehyde 3-phosphate [cytosol]. TP/Pi translocator, no gene assigned.
- Adenosylhomocysteine [cytosol] + S-Adenosylmethionine [chloroplast] -> Adenosylhomocysteine [chloroplast] + S-Adenosylmethionine [cytosol]. adomet / adohcy exchange, no gene assigned. see doi.org/10.1104/pp.106.086975 , doi.org/10.3389/fpls.2021.643403
- Adenosylhomocysteine [chloroplast] + S-Adenosylmethionine [cytosol] -> Adenosylhomocysteine [cytosol] + S-Adenosylmethionine [chloroplast]. adomet / adohcy exchange (reversible), no gene assigned. see doi.org/10.1104/pp.106.086975 , doi.org/10.3389/fpls.2021.643403
- 3-beta-D-Galactosyl-sn-glycerol [chloroplast] -> 3-beta-D-Galactosyl-sn-glycerol [cytosol]. transport, beta-GG, no gene assigned.
- 3-beta-D-Galactosyl-sn-glycerol [cytosol] -> 3-beta-D-Galactosyl-sn-glycerol [chloroplast]. transport, beta-GG (reversible), no gene assigned.
- tRNA(Glu) [cytosol] -> tRNA(Glu) [chloroplast]. transport, tRNA, no gene assigned.
- tRNA(Glu) [chloroplast] -> tRNA(Glu) [cytosol]. transport, tRNA (reversible), no gene assigned.
- Glycolate [chloroplast] -> Glycolate [cytosol] + photorespiration exchange constraint [chloroplast]. glycolate transporter, no gene assigned.
- Glycolate [cytosol] + photorespiration exchange constraint [chloroplast] -> Glycolate [chloroplast]. glycolate transporter (reversible), no gene assigned.
- D-glycerate [cytosol] + photorespiration exchange constraint [chloroplast] + 0.447799 prot_standard [chloroplast] -> Glycerate [chloroplast]. glycerate transporter (reversible), no gene assigned.
- Glycerate [chloroplast] + 0.447799 prot_standard [chloroplast] -> D-glycerate [cytosol] + photorespiration exchange constraint [chloroplast]. glycerate transporter, no gene assigned.
- Orthophosphate [chloroplast] + Phosphoenolpyruvate [cytosol] -> Orthophosphate [cytosol] + Phosphoenolpyruvate [chloroplast]. t_PPT, no gene assigned.
- Orthophosphate [cytosol] + Phosphoenolpyruvate [chloroplast] -> Orthophosphate [chloroplast] + Phosphoenolpyruvate [cytosol]. t_PPT (reversible), no gene assigned.